A KEGG organism pathway
Organism: Listeria monocytogenes SLCC2755 (serotype 1/2b) (Prokaryotes > Bacteria > Bacilli > Listeria)
Projected from a reference pathway through KEGG orthologs, so not all of it need apply to this organism.

Reactions:
  L-Tyrosine <=> 3-(4-Hydroxyphenyl)pyruvate. L-Tyrosine + 2-Oxoglutarate <=> 3-(4-Hydroxyphenyl)pyruvate + L-Glutamate (R00734, EC 2.6.1.1, 2.6.1.9). Catalysed by aspartate aminotransferase: aspB-1 (LMOSLCC2755_1957); histidinol-phosphate aminotransferase: hisC (LMOSLCC2755_1985).
  Prephenate => 3-(4-Hydroxyphenyl)pyruvate. Prephenate + NAD+ <=> 3-(4-Hydroxyphenyl)pyruvate + CO2 + NADH + H+ (R01728, EC 1.3.1.12). Catalysed by prephenate dehydrogenase: tyrA (LMOSLCC2755_1984).

Name of this pathway: Novobiocin biosynthesis - Listeria monocytogenes SLCC2755 (serotype 1/2b)
KEGG pathway lmw00401
Class: Metabolism > Biosynthesis of other secondary metabolites
